Starch and sucrose metabolism in Streptococcus pyogenes JRS4
Subsystem of 1150773.3 (emmamglass/PATHGENN), a genome-scale metabolic model of Streptococcus pyogenes JRS4. It holds 12 reactions and 13 genes.
The model file names no subsystems; reactions are grouped by the subsystem or pathway that their identifiers have in BiGG, VMH, KEGG or MetaCyc, so a group may be only a fragment of its pathway.
Gene identifiers with a prefix, such as spa:M6_Spy1783, appear to be sequence matches in KEGG and can belong to other species.

1. rxn11965 (rxn11965_c), EC 2.7.1.69
   TRHL + Protein N-pros-phosphohistidine <-> Trehalose 6-phosphate + Protein histidine  (cytosol)
   Genes: spa:M6_Spy1783

2. Alpha,Alpha-Trehalose-6-Phosphate Phosphoglucohydrolase (rxn15073_c), EC 3.2.1.122
   H2O + Trehalose 6-phosphate <-> ALPHA-D-GLUCOSE + 6-O-phosphonato-alpha-D-glucopyranose  (cytosol)
   Genes: spa:M6_Spy1782

3. R06088 (rxn28256_c), EC 3.2.1.20, 3.2.1.26, 3.2.1.48
   Sucrose + H2O <-> FRUCTOSE + ALPHA-D-GLUCOSE  (cytosol)
   Genes: spa:M6_Spy1532

4. Isomaltose 6-alpha-D-glucanohydrolase (rxn15233_c), EC 3.2.1.10
   Brachiose + H2O <-> beta-D-Glucose + ALPHA-D-GLUCOSE  (cytosol)
   Genes: tur:AT726_07565

5. Cellobiose Glucohydrolase (rxn33580_c), EC 3.2.1.21
   CELB + H2O <-> 2 beta-D-Glucose  (cytosol)
   Genes: spa:M6_Spy1331 or noa:BKM31_32915

6. Hexokinase (rxn38344_c), EC 2.7.1.1, 2.7.1.4
   ATP + FRUCTOSE <-> ADP + H+ + 6-O-phosphonato-beta-D-fructofuranose  (cytosol)
   Genes: spa:M6_Spy1529

7. R06212 (rxn15604_c), EC 2.7.1.69
   Sucrose + Protein N-pros-phosphohistidine <-> 6-Phosphosucrose + Protein histidine  (cytosol)
   Genes: spa:M6_Spy1531

8. Beta-Fructofuranosidase (rxn30018_c), EC 3.2.1.26
   6-Phosphosucrose + H2O <-> D-Fructose + D-glucose-6-phosphate  (cytosol)
   Genes: spa:M6_Spy1532

9. Protein-N(pai)-phosphohistidine:sugar N(pai)-phosphotransferase (rxn15449_c), EC 2.7.1.69
   Maltose + Protein N-pros-phosphohistidine <-> maltose-6-phosphate + Protein histidine  (cytosol)
   Genes: spa:M6_Spy1698

10. 1,4-alpha-D-Glucan:orthophosphate alpha-D-glucosyltransferase (rxn31426_c), EC 2.4.1.1
   Glucose-1-phosphate + Amylose <-> Starch + Phosphate  (cytosol)
   Genes: spa:M6_Spy1030 or axl:AXY_17360 or spa:M6_Spy1029

11. beta-D-Glucose 1-phosphate 1,6-phosphomutase (rxn01967_c), EC 5.4.2.6
   beta-D-Glucose 1-phosphate <-> beta-D-Glucose 6-phosphate  (cytosol)
   Genes: spat:A0O21_02840

12. D-Glucoside glucohydrolase (rxn06403_c), EC 3.2.1.21
   D-Glucoside + H2O <-> ROH + D-Glucose  (cytosol)
   Genes: spa:M6_Spy1331 or noa:BKM31_32915

Genes: spa:M6_Spy1783, spa:M6_Spy1532, spa:M6_Spy1030, axl:AXY_17360, spa:M6_Spy1029, tur:AT726_07565, spat:A0O21_02840, spa:M6_Spy1529, spa:M6_Spy1782, spa:M6_Spy1331, noa:BKM31_32915, spa:M6_Spy1531, spa:M6_Spy1698